A KEGG organism pathway
Organism: Chlamydia psittaci 01DC12 (Prokaryotes > Bacteria > Chlamydiota > Chlamydia)
Projected from a reference pathway through KEGG orthologs, so not all of it need apply to this organism.

## Reaction sequence 1 (genes listed for only part of it)
1. L-Aspartate => 4-Phospho-L-aspartate. ATP + L-Aspartate <=> ADP + 4-Phospho-L-aspartate (R00480, EC 2.7.2.4). Catalysed by aspartate kinase: lysC (BN356_6991).
2. 4-Phospho-L-aspartate => L-Aspartate 4-semialdehyde. L-Aspartate 4-semialdehyde + Orthophosphate + NADP+ <=> 4-Phospho-L-aspartate + NADPH + H+ (R02291, EC 1.2.1.11). Catalysed by aspartate-semialdehyde dehydrogenase: asd (BN356_7001).
3. L-Aspartate 4-semialdehyde => (2S,4S)-4-Hydroxy-2,3,4,5-tetrahydrodipicolinate. L-Aspartate 4-semialdehyde + Pyruvate <=> (2S,4S)-4-Hydroxy-2,3,4,5-tetrahydrodipicolinate + H2O (R10147, EC 4.3.3.7). Catalysed by 4-hydroxy-tetrahydrodipicolinate synthase: dapA (BN356_6981).
4. (2S,4S)-4-Hydroxy-2,3,4,5-tetrahydrodipicolinate => 2,3,4,5-Tetrahydrodipicolinate. 2,3,4,5-Tetrahydrodipicolinate + NAD+ + H2O <=> (2S,4S)-4-Hydroxy-2,3,4,5-tetrahydrodipicolinate + NADH + H+ (R04198, EC 1.17.1.8). Catalysed by 4-hydroxy-tetrahydrodipicolinate reductase: dapB (BN356_7011). Alternatively: 2,3,4,5-Tetrahydrodipicolinate + NADP+ + H2O <=> (2S,4S)-4-Hydroxy-2,3,4,5-tetrahydrodipicolinate + NADPH + H+ (R04199, EC 1.17.1.8). Catalysed by 4-hydroxy-tetrahydrodipicolinate reductase: dapB.
5. 2,3,4,5-Tetrahydrodipicolinate <=> LL-2,6-Diaminoheptanedioate. LL-2,6-Diaminoheptanedioate + 2-Oxoglutarate <=> 2,3,4,5-Tetrahydrodipicolinate + L-Glutamate + H2O (R07613, EC 2.6.1.83). Catalysed by LL-diaminopimelate aminotransferase: BN356_2561.
6. LL-2,6-Diaminoheptanedioate <=> meso-2,6-Diaminoheptanedioate (R02735, EC 5.1.1.7). Catalysed by diaminopimelate epimerase: BN356_2341.
7. meso-2,6-Diaminoheptanedioate => L-Lysine. Reaction R00451. No gene is listed for this step.

## Further reactions
- meso-2,6-Diaminoheptanedioate => UDP-N-acetylmuramoyl-L-alanyl-gamma-D-glutamyl-meso-2,6-diaminopimelate. ATP + UDP-N-acetylmuramoyl-L-alanyl-D-glutamate + meso-2,6-Diaminoheptanedioate <=> ADP + Orthophosphate + UDP-N-acetylmuramoyl-L-alanyl-gamma-D-glutamyl-meso-2,6-diaminopimelate (R02788, EC 6.3.2.13). Catalysed by UDP-N-acetylmuramoyl-L-alanyl-D-glutamate--2,6-diaminopimelate ligase: murE (BN356_3721).
- UDP-N-acetylmuramoyl-L-alanyl-gamma-D-glutamyl-meso-2,6-diaminopimelate => UDP-N-acetylmuramoyl-L-alanyl-D-glutamyl-6-carboxy-L-lysyl-D-alanyl-D-alanine. ATP + UDP-N-acetylmuramoyl-L-alanyl-gamma-D-glutamyl-meso-2,6-diaminopimelate + D-Alanyl-D-alanine <=> ADP + Orthophosphate + UDP-N-acetylmuramoyl-L-alanyl-D-glutamyl-6-carboxy-L-lysyl-D-alanyl-D-alanine (R04617, EC 6.3.2.10). Catalysed by UDP-N-acetylmuramoyl-tripeptide--D-alanyl-D-alanine ligase: BN356_8531.

Name of this pathway: Lysine biosynthesis - Chlamydia psittaci 01DC12
KEGG pathway cpsd00300
Class: Metabolism > Amino acid metabolism
